# Citrate cycle (TCA cycle) - Wolbachia endosymbiont of Wiebesia pumilae
KEGG pathway wew00020
Organism: Wolbachia endosymbiont of Wiebesia pumilae (Prokaryotes > Bacteria > Alphaproteobacteria > Wolbachia)
Derived from the reference map by orthology, which does not show that the pathway is active here.
Only part of this genome's gene assignments is listed here.
Class: Metabolism > Carbohydrate metabolism

## Citrate cycle (TCA cycle, Krebs cycle) (module M00009, complete in this genome)
1. Acetyl-CoA + Oxaloacetate <=> Citrate. Citrate + CoA <=> Acetyl-CoA + H2O + Oxaloacetate (R00351, EC 2.3.3.1). Catalysed by citrate synthase: HUB92_04670.
2. Citrate <=> Isocitrate. Citrate <=> cis-Aconitate + H2O (R01325, EC 4.2.1.3). Catalysed by aconitate hydratase A / 2-methylisocitrate dehydratase: acnA (HUB92_05995). Then: Isocitrate <=> cis-Aconitate + H2O (R01900, EC 4.2.1.3). Catalysed by aconitate hydratase A / 2-methylisocitrate dehydratase: acnA. Alternatively: Citrate <=> Isocitrate (R01324, EC 4.2.1.3). Catalysed by aconitate hydratase A / 2-methylisocitrate dehydratase: acnA.
3. Isocitrate => 2-Oxoglutarate. Isocitrate + NADP+ <=> Oxalosuccinate + NADPH + H+ (R01899, EC 1.1.1.42). Catalysed by isocitrate dehydrogenase: icd (HUB92_05470). Then: Oxalosuccinate <=> 2-Oxoglutarate + CO2 (R00268, EC 1.1.1.42). Catalysed by isocitrate dehydrogenase: icd. Alternatively: Isocitrate + NADP+ <=> 2-Oxoglutarate + CO2 + NADPH + H+ (R00267, EC 1.1.1.42). Catalysed by isocitrate dehydrogenase: icd.
4. 2-Oxoglutarate + Enzyme N6-(lipoyl)lysine => [Dihydrolipoyllysine-residue succinyltransferase] S-succinyldihydrolipoyllysine. 2-Oxoglutarate + Thiamin diphosphate <=> 3-Carboxy-1-hydroxypropyl-ThPP + CO2 (R00621, EC 1.2.4.2). Catalysed by 2-oxoglutarate dehydrogenase E1 component: HUB92_02870. Then: 3-Carboxy-1-hydroxypropyl-ThPP + Enzyme N6-(lipoyl)lysine <=> [Dihydrolipoyllysine-residue succinyltransferase] S-succinyldihydrolipoyllysine + Thiamin diphosphate (R03316, EC 1.2.4.2). Catalysed by 2-oxoglutarate dehydrogenase E1 component: HUB92_02870. Alternatively: 2-Oxoglutarate + Enzyme N6-(lipoyl)lysine <=> [Dihydrolipoyllysine-residue succinyltransferase] S-succinyldihydrolipoyllysine + CO2 (R01700, EC 1.2.4.2). Catalysed by 2-oxoglutarate dehydrogenase E1 component: HUB92_02870.
5. [Dihydrolipoyllysine-residue succinyltransferase] S-succinyldihydrolipoyllysine <=> Succinyl-CoA + Enzyme N6-(dihydrolipoyl)lysine. Succinyl-CoA + Enzyme N6-(dihydrolipoyl)lysine <=> CoA + [Dihydrolipoyllysine-residue succinyltransferase] S-succinyldihydrolipoyllysine (R02570, EC 2.3.1.61). Catalysed by 2-oxoglutarate dehydrogenase E2 component (dihydrolipoamide succinyltransferase): odhB (HUB92_06555).
6. Enzyme N6-(dihydrolipoyl)lysine <=> Enzyme N6-(lipoyl)lysine. Enzyme N6-(dihydrolipoyl)lysine + NAD+ <=> Enzyme N6-(lipoyl)lysine + NADH + H+ (R07618, EC 1.8.1.4). Catalysed by dihydrolipoyl dehydrogenase: lpdA (HUB92_01110), lpdA (HUB92_05680).
7. Succinyl-CoA <=> Succinate. ATP + Succinate + CoA <=> ADP + Orthophosphate + Succinyl-CoA (R00405, EC 6.2.1.5). Catalysed by succinyl-CoA synthetase alpha subunit: sucD (HUB92_03380); succinyl-CoA synthetase beta subunit: sucC (HUB92_03375).
8. Succinate <=> Fumarate. Quinone + Succinate <=> Hydroquinone + Fumarate (R02164, EC 1.3.5.1). Catalysed by succinate dehydrogenase flavoprotein subunit: HUB92_00820; succinate dehydrogenase iron-sulfur subunit: HUB92_05795; succinate dehydrogenase cytochrome b subunit: sdhC (HUB92_03310); succinate dehydrogenase membrane anchor subunit: sdhD (HUB92_03305).
9. Fumarate <=> (S)-Malate. (S)-Malate <=> Fumarate + H2O (R01082, EC 4.2.1.2). Catalysed by fumarate hydratase, class II: fumC (HUB92_00185).
10. (S)-Malate <=> Oxaloacetate. (S)-Malate + NAD+ <=> Oxaloacetate + NADH + H+ (R00342, EC 1.1.1.37). Catalysed by malate dehydrogenase: mdh (HUB92_04540).

## Pyruvate oxidation, pyruvate => acetyl-CoA (module M00307, complete in this genome)
1. Pyruvate + Thiamin diphosphate => 2-(alpha-Hydroxyethyl)thiamine diphosphate. Pyruvate + Thiamin diphosphate <=> 2-(alpha-Hydroxyethyl)thiamine diphosphate + CO2 (R00014, EC 1.2.4.1). Catalysed by pyruvate dehydrogenase E1 component subunit alpha: pdhA (HUB92_00730); pyruvate dehydrogenase E1 component subunit beta: HUB92_01070.
2. 2-(alpha-Hydroxyethyl)thiamine diphosphate + Enzyme N6-(lipoyl)lysine <=> [Dihydrolipoyllysine-residue acetyltransferase] S-acetyldihydrolipoyllysine + Thiamin diphosphate (R03270, EC 1.2.4.1). Catalysed by pyruvate dehydrogenase E1 component subunit alpha: pdhA; pyruvate dehydrogenase E1 component subunit beta: HUB92_01070.
3. [Dihydrolipoyllysine-residue acetyltransferase] S-acetyldihydrolipoyllysine <=> Acetyl-CoA + Enzyme N6-(dihydrolipoyl)lysine. Acetyl-CoA + Enzyme N6-(dihydrolipoyl)lysine <=> CoA + [Dihydrolipoyllysine-residue acetyltransferase] S-acetyldihydrolipoyllysine (R02569, EC 2.3.1.12). Catalysed by pyruvate dehydrogenase E2 component (dihydrolipoyllysine-residue acetyltransferase): HUB92_03545.
* Alternative to steps 1-3: Pyruvate => Acetyl-CoA. Pyruvate + CoA + NAD+ <=> Acetyl-CoA + CO2 + NADH + H+ (R00209, EC 1.2.1.104). Catalysed by pyruvate dehydrogenase E1 component subunit alpha: pdhA; pyruvate dehydrogenase E1 component subunit beta: HUB92_01070; dihydrolipoyl dehydrogenase: lpdA; pyruvate dehydrogenase E2 component (dihydrolipoyllysine-residue acetyltransferase): HUB92_03545.
4. Enzyme N6-(dihydrolipoyl)lysine <=> Enzyme N6-(lipoyl)lysine. Reaction R07618 (lpdA), as in step 6 of module M00009.

## Modules complete in this genome
* Citrate cycle, first carbon oxidation, oxaloacetate => 2-oxoglutarate (M00010)
* Citrate cycle, second carbon oxidation, 2-oxoglutarate => oxaloacetate (M00011)
* Citrate cycle (TCA cycle, Krebs cycle) (M00009)
* Pyruvate oxidation, pyruvate => acetyl-CoA (M00307)
